Cardiolipin Biosynthesis CL(13:0/13:0/16:0/16:0) (SMP0665612)

Organism: Rattus norvegicus
Category: Metabolite Pathway / Metabolic
Propagated by homology from SMP0225101

Summary
Cardiolipin (CL) is an important component of the inner mitochondrial membrane where it constitutes about 20% of the total lipid composition. It is essential for the optimal function of numerous enzymes that are involved in mitochondrial energy metabolism (Wikipedia). Cardiolipin biosynthesis occurs mainly in the mitochondria, but there also exists an alternative synthesis route for CDP-diacylglycerol that takes place in the endoplasmic reticulum. This second route may supplement this pathway. All membrane-localized enzymes are coloured dark green in the image. First, dihydroxyacetone phosphate (or glycerone phosphate) from glycolysis is used by the cytosolic enzyme glycerol-3-phosphate dehydrogenase [NAD(+)] to synthesize sn-glycerol 3-phosphate. Second, the mitochondrial outer membrane enzyme glycerol-3-phosphate acyltransferase esterifies an acyl-group to the sn-1 position of sn-glycerol 3-phosphate to form 1-acyl-sn-glycerol 3-phosphate (lysophosphatidic acid or LPA). Third, the enzyme 1-acyl-sn-glycerol-3-phosphate acyltransferase converts LPA into phosphatidic acid (PA or 1,2-diacyl-sn-glycerol 3-phosphate) by esterifying an acyl-group to the sn-2 position of the glycerol backbone. PA is then transferred to the inner mitochondrial membrane to continue cardiolipin synthesis. Fourth, magnesium-dependent phosphatidate cytidylyltransferase catalyzes the conversion of PA into CDP-diacylglycerol. Fifth, CDP-diacylglycerol--glycerol-3-phosphate 3-phosphatidyltransferase synthesizes phosphatidylglycerophosphate (PGP). Sixth, phosphatidylglycerophosphatase and protein-tyrosine phosphatase dephosphorylates PGP to form phosphatidylglycerol (PG). Last, cardiolipin synthase catalyzes the synthesis of cardiolipin by transferring a phosphatidyl group from a second CDP-diacylglycerol to PG. It requires a divalent metal cation cofactor.

References
PMID 15057822, PMID 22673903, PMID 15489334, PMID 15632090